DF (cumbof/muODE): PWY-8184
Organism: an organism or community that the file does not name
4 reactions and 3 genes.

reaction | equation | compartment | EC | gene rule | PMID
L-Leucine:2-oxoglutarate aminotransferase | 2-Oxoglutarate + L-Leucine ⇌ L-Glutamate + 4MOP | cytosol | 2.6.1.42 | CP102279_1_1214 | -
L-Valine:2-oxoglutarate aminotransferase | 2-Oxoglutarate + L-Valine ⇌ L-Glutamate + 3-Methyl-2-oxobutanoate | cytosol | 2.6.1.42 | CP102279_1_1214 | -
L-Isoleucine:2-oxoglutarate aminotransferase | 2-Oxoglutarate + L-Isoleucine ⇌ L-Glutamate + 3MOP | cytosol | 2.6.1.42 | CP102279_1_1214 | -
2-oxobutanoate:ferredoxin 2-oxidoreductase (CoA-propionylating) | CoA + 2-Oxobutyrate + 2 Oxidizedferredoxin → H+ + CO2 + Propionyl-CoA + 2 Reducedferredoxin | cytosol | 1.2.7.1 | CP102279_1_759 and CP102279_1_760 | -

Genes: CP102279_1_1214, CP102279_1_759, CP102279_1_760